SRR22360828_bin.6 (ParkinsonLab/Chicken_microbiome): PWY-8279
Organism: an organism or community that the file does not name
87 reactions and 4 genes.

reaction | equation | compartment | EC | gene rule | PMID
Butanoate:CoA ligase (AMP-forming) | ATP + CoA + Butyrate -> PPi + H+ + AMP + Butyryl-CoA | cytosol | 6.2.1.3 | - | -
Palmitate:CoA ligase (AMP-forming) | ATP + CoA + Palmitate -> PPi + H+ + AMP + Palmitoyl-CoA | cytosol | 6.2.1.3 | - | -
FACOAL140(ISO) | ATP + CoA + fa1 -> PPi + AMP + fa1coa | cytosol | 6.2.1.3 | - | -
FACOAL150(anteiso) | ATP + CoA + fa4 -> PPi + AMP + fa4coa | cytosol | 6.2.1.3 | - | -
FACOAL150(ISO) | ATP + CoA + fa3 -> PPi + AMP + fa3coa | cytosol | 6.2.1.3 | - | -
FACOAL160(ISO) | ATP + CoA + fa6 -> PPi + AMP + fa6coa | cytosol | 6.2.1.3 | - | -
FACOAL170(anteiso) | ATP + CoA + fa12 -> PPi + AMP + fa12coa | cytosol | 6.2.1.3 | - | -
FACOAL170(ISO) | ATP + CoA + fa11 -> PPi + AMP + fa11coa | cytosol | 6.2.1.3 | - | -
(3R)-3-Hydroxybutanoyl-[acyl-carrier-protein] hydro-lyase | (R)-3-Hydroxybutanoyl-[acyl-carrier protein] -> H2O + But-2-enoyl-[acyl-carrier protein] | cytosol | 4.2.1.59, 4.2.1.58, 4.2.1.60, 4.2.1.61 | - | -
3-hydroxyacyl-[acyl-carrier-protein] dehydratase (n-C4:0) | (R)-3-Hydroxyacyl-[acyl-carrier protein] <-> H2O + But-2-enoyl-[acyl-carrier protein] | cytosol | 4.2.1.59, 4.2.1.58, 4.2.1.60, 4.2.1.61 | - | -
(3R)-3-Hydroxybutanoyl-[acyl-carrier-protein] hydro-lyase | D-3-Hydroxyhexanoyl-[acp] <-> H2O + (2E)-Hexenoyl-[acp] | cytosol | 4.2.1.59, 4.2.1.58, 4.2.1.60, 4.2.1.61 | - | -
Hexanoyl-[acyl-carrier protein]:oxoacyl- and enoyl-reducing and thioester-hydrolysing) | H+ + NADPH + (2E)-Hexenoyl-[acp] -> NADP + Hexanoyl-ACP | cytosol | 1.3.1.39, 1.3.1.10 | k141_36052_394_1152 | -
hexanoyl-[acyl-carrier protein]:malonyl-[acyl-carrier-protein] C-acyltransferase (decarboxylating) | H+ + Hexanoyl-ACP + Malonyl-acyl-carrierprotein- -> CO2 + 3-oxooctanoyl-acp + ACP | cytosol | 2.3.1.179, 2.3.1.41 | k141_48953_1227_166 or k141_65841_773_3 | -
(3R)-3-Hydroxyoctanoyl-[acyl-carrier-protein]:NADP+ oxidoreductase | NADP + (R)-3-Hydroxyoctanoyl-[acyl-carrier protein] <-> H+ + NADPH + 3-oxooctanoyl-acp | cytosol | 1.1.1.100 | k141_75612_1238_495 | -
(3R)-3-Hydroxypalmitoyl-[acyl-carrier-protein] hydro-lyase | R-3-hydroxypalmitoyl-acyl-carrierprotein- <-> H2O + (2E)-Hexadecenoyl-[acp] | cytosol | 4.2.1.59, 4.2.1.58, 4.2.1.60, 4.2.1.61 | - | -
trans hexadecenoyl-[acp] reductase (NADPH, B-specific) | H+ + NADPH + (2E)-Hexadecenoyl-[acp] <-> NADP + Palmitoyl-ACP | cytosol | 1.3.1.39, 1.3.1.10 | k141_36052_394_1152 | -
3-oxoacyl-[acyl-carrier-protein] synthase (n-C18:0) | H+ + Malonyl-acyl-carrierprotein- + Palmitoyl-ACP -> CO2 + ACP + 3-Oxooctadecanoyl-[acyl-carrier protein] | cytosol | 2.3.1.179, 2.3.1.41 | k141_48953_1227_166 | -
3-oxoacyl-[acyl-carrier-protein] reductase (n-C18:0) | H+ + NADPH + 3-Oxooctadecanoyl-[acyl-carrier protein] <-> NADP + R-3-Hydroxyoctadecanoyl-acyl-carrierprotein- | cytosol | 1.1.1.100 | k141_75612_1238_495 | -
3-hydroxyacyl-[acyl-carrier-protein] dehydratase (n-C18:0) | R-3-Hydroxyoctadecanoyl-acyl-carrierprotein- -> H2O + trans-octadec-2-enoyl-[acyl-carrier protein] | cytosol | 4.2.1.59, 4.2.1.58, 4.2.1.60, 4.2.1.61 | - | -
(3R)-3-Hydroxybutanoyl-[acyl-carrier-protein] hydro-lyase | (R)-3-Hydroxyoctanoyl-[acyl-carrier protein] -> H2O + (2E)-Octenoyl-[acp] | cytosol | 4.2.1.59, 4.2.1.58, 4.2.1.60, 4.2.1.61 | - | -
Octanoyl-[acyl-carrier protein]:malonyl-CoA C-acyltransferase(decarboxylating, oxoacyl- and enoyl-reducing and thioester-hydrolysing) | H+ + NADPH + (2E)-Octenoyl-[acp] -> NADP + Octanoyl-ACP | cytosol | 1.3.1.39, 1.3.1.10 | k141_36052_394_1152 | -
Octanoyl-[acyl-carrier protein]:malonyl-[acyl-carrier-protein] C-acyltransferase (decarboxylating) | H+ + Octanoyl-ACP + Malonyl-acyl-carrierprotein- -> CO2 + 3-oxodecanoyl-acp + ACP | cytosol | 2.3.1.179, 2.3.1.41 | k141_48953_1227_166 or k141_65841_773_3 | -
(3R)-3-Hydroxydecanoyl-[acyl-carrier-protein]:NADP+ oxidoreductase | H+ + NADPH + 3-oxodecanoyl-acp -> NADP + (R)-3-Hydroxydecanoyl-[acyl-carrier protein] | cytosol | 1.1.1.100 | k141_75612_1238_495 | -
(3R)-3-Hydroxybutanoyl-[acyl-carrier-protein] hydro-lyase | (R)-3-Hydroxydecanoyl-[acyl-carrier protein] <-> H2O + (2E)-Decenoyl-[acp] | cytosol | 4.2.1.59, 4.2.1.58, 4.2.1.60, 4.2.1.61 | - | -
fatty-acyl-ACP hydrolase | H2O + Octanoyl-ACP -> H+ + ACP + octanoate | cytosol | 3.1.2.14 | - | -
octanoyl-CoA ligase | ATP + CoA + octanoate -> PPi + H+ + AMP + Octanoyl-CoA | cytosol | 6.2.1.3 | - | -
(3R)-3-Hydroxypalmitoyl-[acyl-carrier-protein] hydro-lyase | HMA <-> H2O + (2E)-Tetradecenoyl-[acp] | cytosol | 4.2.1.59, 4.2.1.58, 4.2.1.60, 4.2.1.61 | - | -
(3R)-3-Hydroxypalmitoyl-[acyl-carrier-protein]:NADP+ oxidoreductase | NADP + R-3-hydroxypalmitoyl-acyl-carrierprotein- <-> H+ + NADPH + 3-oxohexadecanoyl-acp | cytosol | 1.1.1.100 | k141_75612_1238_495 | -
(3R)-3-Hydroxyhexanoyl-[acyl-carrier-protein]:NADP+ oxidoreductase | NADP + D-3-Hydroxyhexanoyl-[acp] <-> H+ + NADPH + 3-Oxohexanoyl-[acp] | cytosol | 1.1.1.100 | k141_75612_1238_495 | -
(3R)-3-Hydroxybutanoyl-[acyl-carrier protein]:NADP+ oxidoreductase | NADP + (R)-3-Hydroxybutanoyl-[acyl-carrier protein] <-> H+ + NADPH + Acetoacetyl-ACP | cytosol | 1.1.1.100 | k141_75612_1238_495 | -
(3R)-3-Hydroxydodecanoyl-[acyl-carrier-protein]:NADP+ oxidoreductase | NADP + D-3-Hydroxydodecanoyl-[acp] <-> H+ + NADPH + 3-oxododecanoyl-acp | cytosol | 1.1.1.100 | k141_75612_1238_495 | -
(3R)-3-Hydroxytetradecanoyl-[acyl-carrier-protein]:NADP+ oxidoreductase | NADP + HMA <-> H+ + NADPH + 3-oxotetradecanoyl-acp | cytosol | 1.1.1.100 | k141_75612_1238_495 | -
Tetradecanoyl-[acyl-carrier protein]:malonyl-[acyl-carrier-protein] C-acyltransferase (decarboxylating) | H+ + Myristoyl-ACP + Malonyl-acyl-carrierprotein- -> CO2 + 3-oxohexadecanoyl-acp + ACP | cytosol | 2.3.1.179, 2.3.1.41 | k141_48953_1227_166 or k141_65841_773_3 | -
butyryl-[acyl-carrier protein]:malonyl-[acyl-carrier-protein] C-acyltransferase (decarboxylating) | H+ + Butyryl-ACP + Malonyl-acyl-carrierprotein- -> CO2 + 3-Oxohexanoyl-[acp] + ACP | cytosol | 2.3.1.179, 2.3.1.41 | k141_48953_1227_166 or k141_65841_773_3 | -
Decanoyl-[acyl-carrier protein]:malonyl-[acyl-carrier-protein] C-acyltransferase (decarboxylating) | H+ + Decanoyl-ACP + Malonyl-acyl-carrierprotein- -> CO2 + 3-oxododecanoyl-acp + ACP | cytosol | 2.3.1.179, 2.3.1.41 | k141_48953_1227_166 or k141_65841_773_3 | -
Dodecanoyl-[acyl-carrier protein]: malonyl-CoA C-acyltransferase(decarboxylating, oxoacyl- and enoyl-reducing and thioester-hydrolysing) | H+ + NADPH + (2E)-Dodecenoyl-[acp] -> NADP + Dodecanoyl-ACP | cytosol | 1.3.1.39, 1.3.1.10 | k141_36052_394_1152 | -
dodecanoyl-[acyl-carrier-protein]:malonyl-[acyl-carrier-protein] C-acyltransferase (decarboxylating) | H+ + Dodecanoyl-ACP + Malonyl-acyl-carrierprotein- -> CO2 + 3-oxotetradecanoyl-acp + ACP | cytosol | 2.3.1.179, 2.3.1.41 | k141_48953_1227_166 or k141_65841_773_3 | -
Dodecanoyl-[acyl-carrier-protein] hydrolase | H2O + Dodecanoyl-ACP -> H+ + ACP + ddca | cytosol | 3.1.2.14 | - | -
acyl-coenzyme A ligase | ATP + CoA + ddca -> PPi + H+ + AMP + Lauroyl-CoA | cytosol | 6.2.1.3 | - | -
Acyl-[acyl-carrier protein]:NADP+ oxidoreductase (A-specific) | H+ + NADPH + trans-2,3-Dehydroacyl-[acyl-carrier protein] -> NADP + Acyl-[acyl-carrier protein] | cytosol | 1.3.1.39, 1.3.1.10 | k141_36052_394_1152 | -
(3R)-3-Hydroxypalmitoyl-[acyl-carrier protein] hydro-lyase | R-3-hydroxypalmitoyl-acyl-carrierprotein- <-> H2O + 2-Hexadecenoyl-[acyl-carrier protein] | cytosol | 4.2.1.59, 4.2.1.58, 4.2.1.60, 4.2.1.61 | - | -
3-oxoacyl-[acyl-carrier-protein] synthase (n-C12:1) | H+ + Malonyl-acyl-carrierprotein- + cis-dec-3-enoyl-[acyl-carrier protein] -> CO2 + ACP + 3-oxo-cis-dodec-5-enoyl-[acyl-carrier protein] | cytosol | 2.3.1.179, 2.3.1.41 | k141_48953_1227_166 | -
3-oxoacyl-[acyl-carrier-protein] reductase (n-C12:1) | H+ + NADPH + 3-oxo-cis-dodec-5-enoyl-[acyl-carrier protein] <-> NADP + (R)-3-hydroxy-cis-dodec-5-enoyl-[acyl-carrier protein] | cytosol | 1.1.1.100 | k141_75612_1238_495 | -
3-hydroxyacyl-[acyl-carrier-protein] dehydratase (n-C12:1) | (R)-3-hydroxy-cis-dodec-5-enoyl-[acyl-carrier protein] -> H2O + trans-3-cis-5-dodecenoyl-[acyl-carrier protein] | cytosol | 4.2.1.59, 4.2.1.58, 4.2.1.60, 4.2.1.61 | - | -
3-oxoacyl-[acyl-carrier-protein] synthase (n-C14:1) | H+ + Malonyl-acyl-carrierprotein- + cis-dodec-5-enoyl-[acyl-carrier protein] -> CO2 + ACP + 3-oxo-cis-myristol-7-eoyl-[acyl-carrier protein] | cytosol | 2.3.1.179, 2.3.1.41 | k141_48953_1227_166 | -
3-oxoacyl-[acyl-carrier-protein] reductase (n-C14:1) | H+ + NADPH + 3-oxo-cis-myristol-7-eoyl-[acyl-carrier protein] <-> NADP + (R)-3-hydroxy-cis-myristol-7-eoyl-[acyl-carrier protein] | cytosol | 1.1.1.100 | k141_75612_1238_495 | -
3-hydroxyacyl-[acyl-carrier-protein] dehydratase (n-C14:1) | (R)-3-hydroxy-cis-myristol-7-eoyl-[acyl-carrier protein] -> H2O + trans-3-cis-7-myristoleoyl-[acyl-carrier protein] | cytosol | 4.2.1.59, 4.2.1.58, 4.2.1.60, 4.2.1.61 | - | -
3-oxoacyl-[acyl-carrier-protein] synthase (n-C16:1) | H+ + Malonyl-acyl-carrierprotein- + Tetradecenoyl-ACP -> CO2 + ACP + 3-oxo-cis-palm-9-eoyl-[acyl-carrier protein] | cytosol | 2.3.1.179, 2.3.1.41 | k141_48953_1227_166 | -
3-oxoacyl-[acyl-carrier-protein] reductase (n-C16:1) | H+ + NADPH + 3-oxo-cis-palm-9-eoyl-[acyl-carrier protein] <-> NADP + (R)-3-hydroxy-cis-palm-9-eoyl-[acyl-carrier protein] | cytosol | 1.1.1.100 | k141_75612_1238_495 | -
3-hydroxyacyl-[acyl-carrier-protein] dehydratase (n-C16:1) | (R)-3-hydroxy-cis-palm-9-eoyl-[acyl-carrier protein] -> H2O + trans-3-cis-9-palmitoleoyl-[acyl-carrier protein] | cytosol | 4.2.1.59, 4.2.1.58, 4.2.1.60, 4.2.1.61 | - | -
3-oxoacyl-[acyl-carrier-protein] synthase (n-C18:1) | H+ + Malonyl-acyl-carrierprotein- + Hexadecenoyl-ACP -> CO2 + ACP + 3-oxo-cis-vacc-11-enoyl-[acyl-carrier protein] | cytosol | 2.3.1.179, 2.3.1.41 | k141_48953_1227_166 | -
3-oxoacyl-[acyl-carrier-protein] reductase (n-C18:1) | H+ + NADPH + 3-oxo-cis-vacc-11-enoyl-[acyl-carrier protein] <-> NADP + (R)-3-hydroxy-cis-vacc-11-enoyl-[acyl-carrier protein] | cytosol | 1.1.1.100 | k141_75612_1238_495 | -
3-hydroxyacyl-[acyl-carrier-protein] dehydratase (n-C18:1) | (R)-3-hydroxy-cis-vacc-11-enoyl-[acyl-carrier protein] -> H2O + trans-3-cis-11-vacceoyl-[acyl-carrier protein] | cytosol | 4.2.1.59, 4.2.1.58, 4.2.1.60, 4.2.1.61 | - | -
fatty-acyl-ACP hydrolase | H2O + Decanoyl-ACP -> H+ + ACP + Decanoate | cytosol | 3.1.2.14 | - | -
fatty-acid--CoA ligase (decanoate), peroxisomal | ATP + CoA + Decanoate -> PPi + H+ + AMP + Decanoyl-CoA | cytosol | 6.2.1.3 | - | -
fatty-acyl-ACP hydrolase | H2O + Myristoyl-ACP -> H+ + ACP + Myristic acid | cytosol | 3.1.2.14 | - | -
acyl-coenzyme A ligase | ATP + CoA + Myristic acid -> PPi + H+ + AMP + Myristoyl-CoA | cytosol | 6.2.1.3 | - | -
fatty-acid-CoA ligase (decanoate transport via vectoral Co-A coupling) | ATP [cytosol] + CoA [cytosol] + H+ [extracellular space] + Decanoate [extracellular space] -> PPi [cytosol] + 2 H+ [cytosol] + AMP [cytosol] + Decanoyl-CoA [cytosol] | several | 6.2.1.3 | - | -
fatty-acid-CoA ligase (dodecanoate transport via vectoral Co-A coupling) | ATP [cytosol] + CoA [cytosol] + H+ [extracellular space] + ddca [extracellular space] -> PPi [cytosol] + 2 H+ [cytosol] + AMP [cytosol] + Lauroyl-CoA [cytosol] | several | 6.2.1.3 | - | -
fatty-acid-CoA ligase (tetradecanoate transport via vectoral Co-A coupling) | ATP [cytosol] + CoA [cytosol] + H+ [extracellular space] + Myristic acid [extracellular space] -> PPi [cytosol] + 2 H+ [cytosol] + AMP [cytosol] + Myristoyl-CoA [cytosol] | several | 6.2.1.3 | - | -
fatty-acid-CoA ligase (tetradecenoate transport via vectoral Co-A coupling) | ATP [cytosol] + CoA [cytosol] + H+ [extracellular space] + tetradecenoate [extracellular space] -> PPi [cytosol] + H+ [cytosol] + AMP [cytosol] + Tetradecenoyl-CoA [cytosol] | several | 6.2.1.3 | - | -
fatty-acid-CoA ligase (hexadecanoate transport via vectoral Co-A coupling) | ATP [cytosol] + CoA [cytosol] + H+ [extracellular space] + Palmitate [extracellular space] -> PPi [cytosol] + 2 H+ [cytosol] + AMP [cytosol] + Palmitoyl-CoA [cytosol] | several | 6.2.1.3 | - | -
fatty-acid-CoA ligase (hexadecenoate transport via vectoral Co-A coupling) | ATP [cytosol] + CoA [cytosol] + H+ [extracellular space] + hexadecenoate [extracellular space] -> PPi [cytosol] + H+ [cytosol] + AMP [cytosol] + Hexadecenoyl-CoA [cytosol] | several | 6.2.1.3 | - | -
fatty-acid-CoA ligase (octadecanoate transport via vectoral Co-A coupling) | ATP [cytosol] + CoA [cytosol] + H+ [extracellular space] + ocdca [extracellular space] -> PPi [cytosol] + 2 H+ [cytosol] + AMP [cytosol] + strcoa [cytosol] | several | 6.2.1.3 | - | -
fatty-acid-CoA ligase (octadecenoate transport via vectoral Co-A coupling) | ATP [cytosol] + CoA [cytosol] + H+ [extracellular space] + octadecenoate [extracellular space] -> PPi [cytosol] + H+ [cytosol] + AMP [cytosol] + Octadecenoyl-CoA [cytosol] | several | 6.2.1.3 | - | -
fatty-acid-CoA ligase (hexanoate transport via vectoral Co-A coupling) | ATP [cytosol] + CoA [cytosol] + H+ [extracellular space] + Hexanoate [extracellular space] -> PPi [cytosol] + 2 H+ [cytosol] + AMP [cytosol] + Hexanoyl-CoA [cytosol] | several | 6.2.1.3 | - | -
fatty-acid-CoA ligase (octanoate transport via vectoral Co-A coupling) | ATP [cytosol] + CoA [cytosol] + H+ [extracellular space] + octanoate [extracellular space] -> PPi [cytosol] + 2 H+ [cytosol] + AMP [cytosol] + Octanoyl-CoA [cytosol] | several | 6.2.1.3 | - | -
fatty-acid--CoA ligase (octadecynoate) | ATP + CoA + octadecynoate -> PPi + AMP + Octadecynoyl-CoA | cytosol | 6.2.1.3 | - | -
fatty-acyl-ACP hydrolase | H2O + Octadecanoyl-ACP -> H+ + ACP + ocdca | cytosol | 3.1.2.14 | - | -
acyl-coenzyme A ligase | ATP + CoA + ocdca -> PPi + H+ + AMP + strcoa | cytosol | 6.2.1.3 | - | -
fatty-acid--CoA ligase (Iso-C16:1) | ATP + CoA + Fatty acid (Iso-C16:1) <-> PPi + H+ + AMP + Iso-C16:1 CoA | cytosol | 6.2.1.3 | - | -
fatty-acid--CoA ligase (anteiso-C17:1) | ATP + CoA + Fatty acid (Anteiso-C17:1) <-> PPi + H+ + AMP + Anteiso-C17:1 CoA | cytosol | 6.2.1.3 | - | -
fatty-acid--CoA ligase (Iso-C17:1) | ATP + CoA + Fatty acid (Iso-C17:1) <-> PPi + H+ + AMP + Iso-C17:1 CoA | cytosol | 6.2.1.3 | - | -
fatty-acid--CoA ligase (Iso-C14:0) | ATP + CoA + fa1 -> PPi + AMP + Iso-C14:0 CoA | cytosol | 6.2.1.3 | - | -
fatty-acid--CoA ligase (anteiso-C15:0) | ATP + CoA + fa4 -> PPi + AMP + Anteiso-C15:0 CoA | cytosol | 6.2.1.3 | - | -
fatty-acid--CoA ligase (Iso-C15:0) | ATP + CoA + fa3 -> PPi + AMP + Iso-C15:0 CoA | cytosol | 6.2.1.3 | - | -
fatty-acid--CoA ligase (Iso-C16:0) | ATP + CoA + fa6 -> PPi + AMP + Iso-C16:0 CoA | cytosol | 6.2.1.3 | - | -
fatty-acid--CoA ligase (Iso-C17:0) | ATP + CoA + fa11 -> PPi + AMP + Iso-C17:0 CoA | cytosol | 6.2.1.3 | - | -
acyl coa transferase (c18:1(c9)) | ATP + CoA + Oleate -> PPi + H+ + AMP + cis-octadec-9-enoyl-coa | cytosol | 6.2.1.3 | - | -
b-ketoacyl synthetase (Iso-C14:0) | 12 H+ + 8 NADPH + 4 Malonyl-acyl-carrierprotein- + Iso-C6:0 ACP -> 4 H2O + 8 NADP + 4 CO2 + 4 ACP + Iso-C14:0 ACP | cytosol | 2.3.1.179, 2.3.1.41 | k141_48953_1227_166 | -
b-ketoacyl synthetase (Iso-C15:0) | 12 H+ + 8 NADPH + 4 Malonyl-acyl-carrierprotein- + Iso-C7:0 ACP -> 4 H2O + 8 NADP + 4 CO2 + 4 ACP + iso-C15:0 ACP | cytosol | 2.3.1.179, 2.3.1.41 | k141_48953_1227_166 | -
b-ketoacyl synthetase (C15:0) | 15 H+ + 10 NADPH + 5 Malonyl-acyl-carrierprotein- + Fatty Acid (n-C5:0 ACP) -> 5 H2O + 10 NADP + 5 CO2 + 5 ACP + pentadecanoyl-ACP (n-C15:0ACP) | cytosol | 2.3.1.179, 2.3.1.41 | k141_48953_1227_166 | -
b-ketoacyl synthetase (Iso-C16:0) | 15 H+ + 10 NADPH + 5 Malonyl-acyl-carrierprotein- + Iso-C6:0 ACP -> 5 H2O + 10 NADP + 5 CO2 + 5 ACP + Iso-C16:0 ACP | cytosol | 2.3.1.179, 2.3.1.41 | k141_48953_1227_166 | -
b-ketoacyl synthetase (C17:0) | 18 H+ + 12 NADPH + 6 Malonyl-acyl-carrierprotein- + Fatty Acid (n-C5:0 ACP) -> 6 H2O + 12 NADP + 6 CO2 + 6 ACP + heptadecanoyl-ACP (n-C17:0ACP) | cytosol | 2.3.1.179, 2.3.1.41 | k141_48953_1227_166 | -
MALONYL-ACPDECARBOX-RXN | H+ + Malonyl-acyl-carrierprotein- -> CO2 + Acetyl-ACP | cytosol | 2.3.1.179, 2.3.1.41 | k141_48953_1227_166 | -
Acyl-[acyl-carrier-protein]:malonyl-[acyl-carrier-protein] C-acyltransferase (decarboxylating) | H+ + Malonyl-acyl-carrierprotein- + Acetyl-ACP -> CO2 + Acetoacetyl-ACP + ACP | cytosol | 2.3.1.179, 2.3.1.41 | k141_48953_1227_166 or k141_65841_773_3 | -
RXN-9548 | H2O + Stearoyl-[acyl-carrier protein] -> H+ + ACP + ocdca | cytosol | 3.1.2.14 | - | -